EMBL GEMs Helicobacter bilis AAQJH, a genome-scale metabolic model of Helicobacter bilis AAQJH: subsystems with one or two reactions
The model file names no subsystems; reactions are grouped by the subsystem or pathway that their identifiers have in BiGG, VMH, KEGG or MetaCyc, so a group may be only a fragment of its pathway.

- H2O + Nicotinamide adenine dinucleotide + 2-Hydroxy-5-carboxymethylmuconate-Semialdehyde → 2 H+ + Nicotinamide adenine dinucleotide - reduced + 5-Carboxymethyl-2-hydroxymuconate in the cytosol. 4 carboxy 2 hydroxymuconate 6 semialdehyde dehydrogenase (EC 1.2.1.60), no gene assigned.
- 2-Hydroxyhepta-2-4-dienedioate ⇌ 2-Oxohept-3-ene-1,7-dioate in the cytosol. 2-hydroxyhepta-2,4-diene-1,7-dioate isomerase, encoded by WP_005219923.1.
Subsystem: Tyrosine metabolism

- N-Acetyl-D-glucosamine 6-phosphate ⇌ N-Acetyl-D-glucosamine 1-phosphate in the cytosol. Phosphoacetylglucosamine mutase (EC 5.4.2.3), no gene assigned.
Subsystem: Aminosugars metabolism

- ATP + Coenzyme A + Propionate (n-C3:0) → AMP + Propanoyl-CoA + Diphosphate in the cytosol. Acetyl-CoA synthase (propionate) (EC 6.2.1.17), encoded by WP_077389151.1.
Subsystem: Propanoate metabolism

- Acetyl phosphate + H2O → Acetate + H+ + Phosphate in the cytosol. Acylphosphatase (2) (EC 3.6.1.7), encoded by WP_005217405.1.
Subsystem: Pyruvate Met

- 5-amino-1-(5-phospho-D-ribosyl)imidazole + 2 H+ → 4-Amino-5-hydroxymethyl-2-methylpyrimidine + Glycolaldehyde + Phosphate in the cytosol. 4 amino 5 hydroxymethyl 2 methylpyrimidine synthetase, encoded by WP_077388619.1.
- H2O + Thiamin → 4-Amino-5-hydroxymethyl-2-methylpyrimidine + 4-Methyl-5-(2-hydroxyethyl)-thiazole + H+ in the cytosol. Thiaminase (EC 3.5.99.2), no gene assigned.
Subsystem: Thiamine metabolism

- 5-amino-1-(5-phospho-D-ribosyl)imidazole + CO2 ⇌ 5-amino-1-(5-phospho-D-ribosyl)imidazole-4-carboxylate + H+ in the cytosol. Phosphoribosylaminoimidazole carboxylase (EC 4.1.1.21), encoded by WP_077388124.1.
Subsystem: IMP Biosynthesis

- D-Glyceraldehyde + H+ + Nicotinamide adenine dinucleotide phosphate - reduced → Glycerol + Nicotinamide adenine dinucleotide phosphate in the cytosol. Alcohol dehydrogenase  glycerol  NADP (EC 1.1.1.72), encoded by WP_077388440.1 or WP_077388637.1.
Subsystem: Glycerolipid metabolism

- Chorismate + Ammonium → Anthranilate + H+ + H2O + Pyruvate in the cytosol. Anthranilate synthase 2 (EC 4.1.3.27), encoded by WP_077389934.1 and WP_077390098.1.
Subsystem: Phenylalanine, tyrosine and tryptophan biosynthesis

- L-Arabinose + H+ + Nicotinamide adenine dinucleotide phosphate - reduced ⇌ Nicotinamide adenine dinucleotide phosphate + L Arabinitol in the cytosol. Arabinose reductase (EC 1.1.1.2, 1.1.1.21), encoded by WP_077390169.1.
- 2-Methylcitrate ⇌ Methylisocitrate in the cytosol. Methyl cis aconitase, encoded by WP_077389145.1.
Subsystem: Carbohydrates and related molecules

- L-Arginine + H2O → Ornithine + Urea in the cytosol. Arginase (EC 3.5.3.1), encoded by WP_077389232.1.
Subsystem: Urea cycle/amino group metabolism

- 2 H+ + Hydrogen peroxide + 2 Ferrocytochrome c-553 → 2 H2O + 2 Ferricytochrome c-553 in the cytosol. CCP (EC 1.11.1.5), encoded by WP_077388598.1.
Subsystem: ROS Detoxification

- H2O + CDP-Diacylglycerol Hp specific → CMP + 2 H+ + Phosphatidic acid Hp specific in the cytosol. CDAPPA HP (EC 3.6.1.26), no gene assigned.
- CTP + H+ + Phosphatidic acid Hp specific ⇌ Diphosphate + CDP-Diacylglycerol Hp specific in the cytosol. DASYN HP (EC 2.7.7.41), encoded by WP_077388848.1.
Subsystem: Glycerolipid Synthesis

- CMP + CTP ⇌ 2 CDP in the cytosol. Adenylate kinase, no gene assigned.
- ATP + H+ + Sulfate → Adenosine 5'-phosphosulfate + Diphosphate in the cytosol. Sulfate adenylyltransferase (EC 2.7.7.4), encoded by M1L96_RS08400 [WP_004087558_1].
Subsystem: Nucleotides

- ATP + Ammonium + UTP → ADP + CTP + 2 H+ + Phosphate in the cytosol. CTP synthase  NH3 (EC 6.3.4.2), encoded by WP_077389628.1.
Subsystem: Nucleotide Metabolism

- 4 H+ [cytosol] + 0.5 O2 [cytosol] + Menaquinol 7 [cytosol] → H2O [cytosol] + 4 H+ [extracellular space] + Menaquinone 7 [cytosol]. Menauinol oxidase  72 protons, no gene assigned.
- H+ + Nicotinamide adenine dinucleotide - reduced + Menaquinone 7 → Nicotinamide adenine dinucleotide + Menaquinol 7 in the cytosol. NADH dehydrogenase  Menaquinone 7  no proton, encoded by WP_077387937.1.
Subsystem: Membrane bioenergetics

- CTP + H+ + H2O → Ammonium + UTP in the cytosol. DCTP deaminase (EC 3.5.4.13), encoded by WP_077389064.1.
Subsystem: Pyrimidine metabolism

- (S)-Dihydroorotate + Menaquinone 6 ⇌ Orotate + Menaquinol 6 in the cytosol. DHORD3 (EC 1.3.3.1), encoded by WP_005216864.1.
Subsystem: UTP/CTP de novo Synthesis

- ATP + Coenzyme A + Tetradecanoate (n-C14:0) → AMP + Diphosphate + Tetradecanoyl-CoA (n-C14:0CoA) in the cytosol. Fatty acid  CoA ligase  tetradecanoate, encoded by WP_077388727.1.
Subsystem: Fatty Acid Degradation

- D-Fructose 1-phosphate ⇌ Dihydroxyacetone phosphate + D-Glyceraldehyde in the cytosol. D Fructose 1 phosphate D glyceraldehyde 3 phosphate lyase (EC 4.1.2.13), encoded by WP_077388144.1.
- GTP + H+ + D-Mannose 1-phosphate → GDP-D-mannose + Diphosphate in the cytosol. Mannose 1 phosphate guanylyltransferase (EC 2.7.7.13), encoded by WP_077389477.1.
Subsystem: Fructose and mannose metabolism

- Reduced FMN + O2 + Taurine → Aminoacetaldehyde + FMN + H+ + H2O + Sulfite in the cytosol. FMNH2 dependent monooxygenase, encoded by WP_077389006.1.
- H2O + 3'-Phosphoadenylyl sulfate → 2 H+ + Adenosine 3',5'-bisphosphate + Sulfate in the cytosol. PAPSSH (EC 3.6.2.2), no gene assigned.
Subsystem: Sulfur metabolism

- 2 Flavodoxin semi oxidized + Nicotinamide adenine dinucleotide phosphate - reduced → 2 Flavodoxin reduced + H+ + Nicotinamide adenine dinucleotide phosphate in the cytosol. Flavodoxin reductase (NADPH), no gene assigned.
Subsystem: Iron uptake and metabolism

- 5 L Glutamyl L alanine → L-Alanine + 5-Oxoproline in the cytosol. GGLUCT2, no gene assigned.
Subsystem: Membrane Metabolism

- H2O + Tryptophanyl-beta-D-glucuronide → D-Glucuronate + H+ + L-Tryptophan in the cytosol. Beta-glucuronidase (tryptophanyl), no gene assigned.
- L-Tryptophan + UDP-D-glucuronate ⇌ UDP + Tryptophanyl-beta-D-glucuronide in the cytosol. Glucuronosyltransferase (tryptophanyl), no gene assigned.
Subsystem: Galactose metabolism

- Glycolate + O2 → Glyoxylate + Hydrogen peroxide in the cytosol. Glycolate oxidase (EC 1.1.3.15), encoded by WP_077388130.1.
Subsystem: Glyoxylate and dicarboxylate metabolism

- L-Alanine + Reduced glutathione → Cys-Gly + 5 L Glutamyl L alanine in the cytosol. G glutamyltransferase (EC 2.3.2.2), encoded by WP_077390226.1.
Subsystem: Other Amino Acid Metabolism

- CO2 + H2O ⇌ H+ + Bicarbonate in the cytosol. HCO3 equilibration reaction (EC 4.2.1.1), encoded by WP_005219438.1 or WP_077389441.1 (can also be spontaneous).
Subsystem: Butanoate metabolism

- 2-C-methyl-D-erythritol 2,4-cyclodiphosphate + H+ → 1-hydroxy-2-methyl-2-(E)-butenyl 4-diphosphate + H2O in the cytosol. 2C-methyl-D-erythritol 2,4 cyclodiphosphate dehydratase, encoded by WP_077389258.1.
Subsystem: Polyprenyl Metabolism

- H+ + Ammonia ⇌ Ammonium in the cytosol. Ammomnium proton dissociation, spontaneous (no gene).
Subsystem: Other

- H+ + Nicotinamide + 5-Phospho-alpha-D-ribose 1-diphosphate → NMN + Diphosphate in the cytosol. NMN synthetase (EC 2.4.2.12), encoded by WP_077388338.1.
Subsystem: NAD Metabolism

- ATP + H2O → ADP + H+ + Phosphate in the cytosol. Nucleoside-triphosphatase (ATP) (EC 3.6.4.9), encoded by WP_077388508.1 or WP_077388789.1.
- ATP + H2O → ADP + H+ + Phosphate in the cytosol. ATP maintenance requirement (EC 3.6.1.15, 3.6.1.3, 3.6.1.5), spontaneous (no gene).
Subsystem: Biomass and maintenance functions

- Nitrate + Reduced thioredoxin → H2O + Nitrite + Oxidized thioredoxin in the cytosol. NTRARz, encoded by M1L96_RS06825 [WP_004088897_1].
Subsystem: Nitrite metabolism

- ATP + 2 H2O + 5-Oxoproline → ADP + L-Glutamate + H+ + Phosphate in the cytosol. 5-Oxoproline amidohydrolase (ATP-hydrolysing) (ir) (EC 3.5.2.9), no gene assigned.
Subsystem: Glutathione metabolism

- Phenylacetic acid [extracellular space] ⇌ Phenylacetic acid [periplasm]. Phenylacetic acid transport via outer membrane porin, no gene assigned.
Subsystem: Aromatic Acid Breakdown

- Coenzyme A + FMN + H+ + Pyruvate → Acetyl-CoA + CO2 + Reduced FMN in the cytosol. PDH2, encoded by WP_005218890.1 and WP_005218893.1 and WP_005218895.1 and WP_077388711.1.
Subsystem: Glycolysis

- ATP + Diphosphate → ADP + Inorganic triphosphate in the cytosol. Polyphosphate kinase, encoded by WP_005217563.1 or WP_077388717.1.
- ATP + Phosphate → ADP + Diphosphate in the cytosol. Polyphosphate kinase, encoded by WP_005217563.1.
Subsystem: Respiration

- ATP + N2-Formyl-N1-(5-phospho-D-ribosyl)glycinamide + L-Glutamine + H2O → ADP + 2-(Formamido)-N1-(5-phospho-D-ribosyl)acetamidine + L-Glutamate + 2 H+ + Phosphate in the cytosol. Phosphoribosylformylglycinamidine synthase (EC 6.3.5.3), encoded by WP_005216732.1 and WP_077388550.1 and WP_077389725.1.
Subsystem: Nucleotides and nucleic acids

- H+ + Nicotinamide adenine dinucleotide phosphate - reduced + Succinyl-CoA ⇌ Coenzyme A + Nicotinamide adenine dinucleotide phosphate + Succinic semialdehyde in the cytosol. Succinyl-coA reductase (NADPH) (EC 1.2.1.76), encoded by WP_077388445.1.
Subsystem: Oxidoreduction of electron transfer metabolites

- Succinate [cytosol] + Fumarate [extracellular space] ⇌ Fumarate [cytosol] + Succinate [extracellular space]. Succinate:fumarate antiporter, encoded by WP_077388122.1 or WP_077388614.1.
Subsystem: FUM transport

- L-Allo-threonine → Acetaldehyde + Glycine in the cytosol. L-allo-Threonine Aldolase (EC 4.1.2.5), no gene assigned.
Subsystem: Glycine, serine, alanine, and threonine metabolism

- DUMP + Reduced FMN + 5,10-Methylenetetrahydrofolate → DTMP + FMN + 5,6,7,8-Tetrahydrofolate in the cytosol. TMDSf (EC 2.1.1.45), encoded by WP_077388680.1.
Subsystem: Nucleotide interconversion

- H2O + UDP-N-acetyl-D-glucosamine → N-Acetyl-D-mannosamine + H+ + UDP in the cytosol. UDP-N-acetyl-D-glucosamine 2-epimerase (Hydrolysis) (EC 5.1.3.7), encoded by WP_077388163.1.
Subsystem: Aminosugar metabolism

- 2 H+ + H2O + Urea → CO2 + 2 Ammonium in the cytosol. Urease (EC 3.5.1.5), encoded by WP_005219126.1 and WP_077388854.1 and WP_077388855.1 and WP_077388856.1 and WP_077388857.1 and WP_077388858.1.
Subsystem: UREA CYCLE